D-Amino acid metabolism - Bacillus subtilis subsp. subtilis 6051-HGW
KEGG pathway bsh00470
Organism: Bacillus subtilis subsp. subtilis 6051-HGW (Prokaryotes > Bacteria > Bacilli > Bacillus)
Derived from the reference map by orthology, which does not show that the pathway is active here.
Class: Metabolism > Metabolism of other amino acids

Reactions:
  D-Ornithine <=> 5-Amino-2-oxopentanoic acid. D-Ornithine + 2-Oxo acid <=> 5-Amino-2-oxopentanoic acid + D-Amino acid (R02459, EC 2.6.1.21). Catalysed by D-alanine transaminase: dat (BSU6051_09670).
  D-Arginine <=> 5-Guanidino-2-oxopentanoate. D-Arginine + 2-Oxo acid <=> 5-Guanidino-2-oxopentanoate + D-Amino acid (R02924, EC 2.6.1.21). Catalysed by D-alanine transaminase: dat.
  L-Arginine <=> D-Arginine (R00567, EC 5.1.1.10). Catalysed by amino-acid racemase: racX (BSU6051_34430).
  L-Alanine <=> D-Alanine (R00401, EC 5.1.1.1). Catalysed by alanine racemase: alrA (BSU6051_04640), alrB (BSU6051_17640).
  D-Alanine <=> Pyruvate. D-Alanine + 2-Oxoglutarate <=> Pyruvate + D-Glutamate (R01148, EC 2.6.1.21). Catalysed by D-alanine transaminase: dat.
  D-Alanine => D-Alanyl-D-alanine. ATP + 2 D-Alanine <=> ADP + Orthophosphate + D-Alanyl-D-alanine (R01150, EC 6.3.2.4). Catalysed by D-alanine-D-alanine ligase: ddl (BSU6051_04560).
  D-Alanine <=> Pyruvate. D-Amino acid + Pyruvate <=> 2-Oxo acid + D-Alanine (R01344, EC 2.6.1.21). Catalysed by D-alanine transaminase: dat.
  D-Alanine => O-D-Alanyl-poly(ribitol phosphate). ATP + D-Alanine + Poly(ribitol phosphate) <=> AMP + Diphosphate + O-D-Alanyl-poly(ribitol phosphate) (R02718, EC 6.1.1.13). Catalysed by D-alanine--poly(phosphoribitol) ligase subunit 1: dltA (BSU6051_38500); D-alanine--poly(phosphoribitol) ligase subunit 2: dltC (BSU6051_38520).
  L-Glutamine <=> D-Glutamine (R00579, EC 5.1.1.10). Catalysed by amino-acid racemase: racX.
  D-Glutamine => D-Glutamate. D-Glutamine + H2O <=> D-Glutamate + Ammonia (R01579, EC 3.5.1.2). Catalysed by glutaminase: glsA (BSU6051_02430), glsB (BSU6051_14830); phosphoribosylformylglycinamidine synthase subunit PurQ / glutaminase: purQ (BSU6051_06470).
  D-Glutamate => UDP-N-acetylmuramoyl-L-alanyl-D-glutamate. ATP + UDP-N-acetylmuramoyl-L-alanine + D-Glutamate <=> ADP + Orthophosphate + UDP-N-acetylmuramoyl-L-alanyl-D-glutamate (R02783, EC 6.3.2.9). Catalysed by UDP-N-acetylmuramoylalanine--D-glutamate ligase: murD (BSU6051_15200).
  N-Acetyl-D-glutamate <=> N-Acetyl-L-glutamate (R13097, EC 5.1.1.25). Catalysed by L-Ala-D/L-Glu epimerase / N-acetyl-D-glutamate racemase: ykfB (BSU6051_12980).
  L-Glutamate <=> D-Glutamate (R00260, EC 5.1.1.3). Catalysed by glutamate racemase: yrpC (BSU6051_26810), racE (BSU6051_28390).
  L-Serine <=> D-Serine (R00589, EC 5.1.1.10). Catalysed by amino-acid racemase: racX.
  D-Serine <=> Pyruvate. D-Serine <=> Pyruvate + Ammonia (R00221, EC 4.3.1.18). Catalysed by D-serine dehydratase: dsdA (BSU6051_23770).
  L-Ornithine <=> D-Ornithine (R00672, EC 5.1.1.10). Catalysed by amino-acid racemase: racX.
  D-Phenylalanine <=> Phenylpyruvate. D-Phenylalanine + 2-Oxoglutarate <=> Phenylpyruvate + D-Glutamate (R01582, EC 2.6.1.21). Catalysed by D-alanine transaminase: dat.
  L-Cysteine <=> D-Cysteine (R00903, EC 5.1.1.10). Catalysed by amino-acid racemase: racX.
  LL-2,6-Diaminoheptanedioate <=> meso-2,6-Diaminoheptanedioate (R02735, EC 5.1.1.7). Catalysed by diaminopimelate epimerase: dapF (BSU6051_32170).
  meso-2,6-Diaminoheptanedioate => L-Lysine. meso-2,6-Diaminoheptanedioate <=> L-Lysine + CO2 (R00451, EC 4.1.1.20). Catalysed by diaminopimelate decarboxylase: lysA (BSU6051_23380).
  L-Lysine <=> D-Lysine (R00460, EC 5.1.1.10). Catalysed by amino-acid racemase: racX.
  D-Lysine => 6-Amino-2-oxohexanoate. D-Lysine + 2-Oxo acid <=> 6-Amino-2-oxohexanoate + D-Amino acid (R02851, EC 2.6.1.21). Catalysed by D-alanine transaminase: dat.
